One subsystem of Model Exported from COBRA Toolbox (lzh0321/dMORP-different-pH), a genome-scale metabolic model of an organism or community that the file does not name: 1529 reactions and 554 genes (part 2 of 11).

reaction | equation | compartment | EC | gene rule | PMID
D-Glucosamine 1-phosphate 1,6-phosphomutase (reversible) | D-Glucosamine-phosphate [cytoplasm] + 1.69993 prot-A0A8B4BXZ7 [unknownCompartment3] -> D-Glucosamine1-phosphate [cytoplasm] | several | - | SAMN02745208_03036 | -
D-Glucosamine 1-phosphate 1,6-phosphomutase | D-Glucosamine1-phosphate [cytoplasm] + 1.69993 prot-A0A8B4BXZ7 [unknownCompartment3] -> D-Glucosamine-phosphate [cytoplasm] | several | - | SAMN02745208_03036 | -
beta-alanine:2-oxoglutarate aminotransferase (reversible) | 3-Oxopropanoate [cytoplasm] + L-Glutamate [cytoplasm] + 0.29002 prot-A0A8B4BRD9 [unknownCompartment3] -> 2-Oxoglutarate [cytoplasm] + beta-Alanine [cytoplasm] | several | - | SAMN02745208_00913 | -
N2-Acetyl-L-ornithine:2-oxoglutarate aminotransferase | 2-Oxoglutarate [cytoplasm] + N-Acetylornithine [cytoplasm] + 7.78136 prot-A0A8B4BPQ5 [unknownCompartment3] -> 2-Acetamido-5-oxopentanoate [cytoplasm] + L-Glutamate [cytoplasm] | several | - | SAMN02745208_00255 | -
N2-Acetyl-L-ornithine:2-oxoglutarate aminotransferase (reversible) | 2-Acetamido-5-oxopentanoate [cytoplasm] + L-Glutamate [cytoplasm] + 7.78136 prot-A0A8B4BPQ5 [unknownCompartment3] -> 2-Oxoglutarate [cytoplasm] + N-Acetylornithine [cytoplasm] | several | - | SAMN02745208_00255 | -
L-Glutamate:NADP+ oxidoreductase (transaminating) (reversible) | 2-Oxoglutarate [cytoplasm] + H+ [cytoplasm] + L-Glutamine [cytoplasm] + NADPH [cytoplasm] + 1.51689 prot-A0A8B4BTU3 [unknownCompartment3] + 0.480952 prot-A0A8B4BTZ1 [unknownCompartment3] -> 2 L-Glutamate [cytoplasm] + NADP [cytoplasm] | several | - | SAMN02745208_00672 and SAMN02745208_00674 | -
Acetyl-CoA:L-glutamate N-acetyltransferase | Acetyl-CoA [cytoplasm] + L-Glutamate [cytoplasm] + 55.5568 prot-A0A8B4BQE6 [unknownCompartment3] -> CoA [cytoplasm] + N-Acetyl-L-glutamate [cytoplasm] | several | - | SAMN02745208_00257 | -
N2-Acetyl-L-ornithine:L-glutamate N-acetyltransferase (reversible) | N-Acetyl-L-glutamate [cytoplasm] + Ornithine [cytoplasm] + 0.23416 prot-A0A8B4BQE6 [unknownCompartment3] -> L-Glutamate [cytoplasm] + N-Acetylornithine [cytoplasm] | several | - | SAMN02745208_00257 | -
N2-Acetyl-L-ornithine:L-glutamate N-acetyltransferase | L-Glutamate [cytoplasm] + N-Acetylornithine [cytoplasm] + 0.217102 prot-A0A8B4BQE6 [unknownCompartment3] -> N-Acetyl-L-glutamate [cytoplasm] + Ornithine [cytoplasm] | several | - | SAMN02745208_00257 | -
ATP:N-acetyl-L-glutamate 5-phosphotransferase | ATP [cytoplasm] + N-Acetyl-L-glutamate [cytoplasm] + 0.0412726 prot-A0A8B4BSV3 [unknownCompartment3] -> ADP [cytoplasm] + n-acetylglutamyl-phosphate [cytoplasm] | several | - | SAMN02745208_00256 | -
N-Acetyl-L-glutamate-5-semialdehyde:NADP+ 5-oxidoreductase | H+ [cytoplasm] + NADPH [cytoplasm] + n-acetylglutamyl-phosphate [cytoplasm] + 7.19008 prot-A0A8B4BS79 [unknownCompartment3] -> 2-Acetamido-5-oxopentanoate [cytoplasm] + NADP [cytoplasm] + Phosphate [cytoplasm] | several | - | SAMN02745208_00258 | -
N-Acetyl-L-glutamate-5-semialdehyde:NADP+ 5-oxidoreductase (reversible) | 2-Acetamido-5-oxopentanoate [cytoplasm] + NADP [cytoplasm] + Phosphate [cytoplasm] + 2.92166 prot-A0A8B4BS79 [unknownCompartment3] -> H+ [cytoplasm] + NADPH [cytoplasm] + n-acetylglutamyl-phosphate [cytoplasm] | several | - | SAMN02745208_00258 | -
Carbamoyl-phosphate:L-ornithine carbamoyltransferase | Carbamoylphosphate [cytoplasm] + Ornithine [cytoplasm] + 0.00284894 prot-A0A8B4BQI8 [unknownCompartment3] -> Citrulline [cytoplasm] + Phosphate [cytoplasm] | several | - | SAMN02745208_00252 | -
Carbamoyl-phosphate:L-ornithine carbamoyltransferase (reversible) | Citrulline [cytoplasm] + Phosphate [cytoplasm] + 1.22613 prot-A0A8B4BQI8 [unknownCompartment3] -> Carbamoylphosphate [cytoplasm] + Ornithine [cytoplasm] | several | - | SAMN02745208_00252 | -
Carbamoyl-phosphate:L-aspartate carbamoyltransferase | Carbamoylphosphate [cytoplasm] + L-Aspartate [cytoplasm] + 0.0222502 prot-A0A8B4BU78 [unknownCompartment3] -> N-Carbamoyl-L-aspartate [cytoplasm] + Phosphate [cytoplasm] | several | - | SAMN02745208_01639 | -
(S)-Dihydroorotate amidohydrolase (reversible) | N-Carbamoyl-L-aspartate [cytoplasm] + 5.16375 prot-A0A8B4BVH6 [unknownCompartment3] -> H2O [cytoplasm] + L-Dihydroorotate [cytoplasm] | several | - | SAMN02745208_01638 | -
(S)-Dihydroorotate:oxygen oxidoreductase | L-Dihydroorotate [cytoplasm] + NAD [cytoplasm] + 0.169494 prot-A0A8B4BU03 [unknownCompartment3] -> H+ [cytoplasm] + NADH [cytoplasm] + Orotate [cytoplasm] | several | - | SAMN02745208_01635 | -
(S)-Dihydroorotate:oxygen oxidoreductase (reversible) | H+ [cytoplasm] + NADH [cytoplasm] + Orotate [cytoplasm] + 0.296779 prot-A0A8B4BU03 [unknownCompartment3] -> L-Dihydroorotate [cytoplasm] + NAD [cytoplasm] | several | - | SAMN02745208_01635 | -
(S)-Dihydroorotate:oxygen oxidoreductase | L-Dihydroorotate [cytoplasm] + NAD [cytoplasm] + 0.213457 prot-A0A8B4BW98 [unknownCompartment3] -> H+ [cytoplasm] + NADH [cytoplasm] + Orotate [cytoplasm] | several | - | SAMN02745208_01634 | -
(S)-Dihydroorotate:oxygen oxidoreductase (reversible) | H+ [cytoplasm] + NADH [cytoplasm] + Orotate [cytoplasm] + 0.373757 prot-A0A8B4BW98 [unknownCompartment3] -> L-Dihydroorotate [cytoplasm] + NAD [cytoplasm] | several | - | SAMN02745208_01634 | -
(S)-Dihydroorotate amidohydrolase | H2O [cytoplasm] + L-Dihydroorotate [cytoplasm] + 2.97126 prot-A0A8B4BVH6 [unknownCompartment3] -> N-Carbamoyl-L-aspartate [cytoplasm] | several | - | SAMN02745208_01638 | -
Orotidine-5-phosphate:pyrophosphate phosphoribosyltransferase | Orotate [cytoplasm] + PRPP [cytoplasm] + 0.5857 prot-A0A8B4BUA6 [unknownCompartment3] -> Orotidylic-acid [cytoplasm] + PPi [cytoplasm] | several | - | SAMN02745208_01632 | -
Orotidine-5-phosphate carboxy-lyase | Orotidylic-acid [cytoplasm] + 0.0123553 prot-A0A8B4BXB5 [unknownCompartment3] -> CO2 [cytoplasm] + UMP [cytoplasm] | several | - | SAMN02745208_01633 | -
Orotidine-5-phosphate:pyrophosphate phosphoribosyltransferase (reversible) | Orotidylic-acid [cytoplasm] + PPi [cytoplasm] + 0.5857 prot-A0A8B4BUA6 [unknownCompartment3] -> Orotate [cytoplasm] + PRPP [cytoplasm] | several | - | SAMN02745208_01632 | -
AMP:pyrophosphate phosphoribosyltransferase | Adenine [cytoplasm] + PRPP [cytoplasm] + 0.57461 prot-A0A8B4BT81 [unknownCompartment3] -> AMP [cytoplasm] + PPi [cytoplasm] | several | - | SAMN02745208_01261 | -
IMP:pyrophosphate phosphoribosyltransferase | Hypoxanthine [cytoplasm] + PRPP [cytoplasm] + 0.249915 prot-A0A8B4BRZ3 [unknownCompartment3] -> IMP [cytoplasm] + PPi [cytoplasm] | several | - | SAMN02745208_01007 | -
IMP 1,2-hydrolase (decyclizing) | H2O [cytoplasm] + IMP [cytoplasm] + 1.77642 prot-A0A8B4BSU8 [unknownCompartment3] -> FAICAR [cytoplasm] | several | - | SAMN02745208_01319 | -
IMP 1,2-hydrolase (decyclizing) (reversible) | FAICAR [cytoplasm] + 1.77642 prot-A0A8B4BSU8 [unknownCompartment3] -> H2O [cytoplasm] + IMP [cytoplasm] | several | - | SAMN02745208_01319 | -
IMP:NAD+ oxidoreductase | H2O [cytoplasm] + IMP [cytoplasm] + NAD [cytoplasm] + 2.75498 prot-A0A8B4BWU3 [unknownCompartment3] -> H+ [cytoplasm] + NADH [cytoplasm] + XMP [cytoplasm] | several | - | SAMN02745208_02518 | -
Xanthosine-5-phosphate:L-glutamine amido-ligase (AMP-forming) | ATP [cytoplasm] + H2O [cytoplasm] + L-Glutamine [cytoplasm] + XMP [cytoplasm] + 5.26967 prot-A0A8B4BZX6 [unknownCompartment3] -> AMP [cytoplasm] + GMP [cytoplasm] + L-Glutamate [cytoplasm] + PPi [cytoplasm] | several | - | SAMN02745208_02533 | -
ATP:(d)GMP phosphotransferase | ATP [cytoplasm] + GMP [cytoplasm] + 0.00435074 prot-A0A8B4BVN9 [unknownCompartment3] -> ADP [cytoplasm] + GDP [cytoplasm] | several | - | SAMN02745208_02225 | -
NADH:guanosine-5-phosphate oxidoreductase(deaminating) | GMP [cytoplasm] + H+ [cytoplasm] + NADPH [cytoplasm] + 36.0079 prot-A0A8B4BV33 [unknownCompartment3] -> IMP [cytoplasm] + NADP [cytoplasm] + NH3 [cytoplasm] | several | - | SAMN02745208_01171 | -
IMP:L-aspartate ligase (GDP-forming) | GTP [cytoplasm] + IMP [cytoplasm] + L-Aspartate [cytoplasm] + 2.4 prot-A0A8B4BU99 [unknownCompartment3] -> Adenylosuccinate [cytoplasm] + GDP [cytoplasm] + Phosphate [cytoplasm] | several | - | SAMN02745208_01797 | -
N6-(1,2-Dicarboxyethyl)AMP AMP-lyase | Adenylosuccinate [cytoplasm] + 7.93215 prot-A0A8B4BWC7 [unknownCompartment3] -> AMP [cytoplasm] + Fumarate [cytoplasm] | several | - | SAMN02745208_01327 | -
N6-(1,2-Dicarboxyethyl)AMP AMP-lyase (reversible) | AMP [cytoplasm] + Fumarate [cytoplasm] + 4.75929 prot-A0A8B4BWC7 [unknownCompartment3] -> Adenylosuccinate [cytoplasm] | several | - | SAMN02745208_01327 | -
1-(5-Phosphoribosyl)-5-amino-4-(N-succinocarboxamide)-imidazole (reversible) | AICAR [cytoplasm] + Fumarate [cytoplasm] + 4.75929 prot-A0A8B4BWC7 [unknownCompartment3] -> SAICAR [cytoplasm] | several | - | SAMN02745208_01327 | -
1-(5-Phosphoribosyl)-5-amino-4-(N-succinocarboxamide)-imidazole | SAICAR [cytoplasm] + 1.84026 prot-A0A8B4BWC7 [unknownCompartment3] -> AICAR [cytoplasm] + Fumarate [cytoplasm] | several | - | SAMN02745208_01327 | -
10-Formyltetrahydrofolate:5-phosphoribosyl-5-amino-4- | 10-Formyl-THF [cytoplasm] + AICAR [cytoplasm] + 0.877578 prot-A0A8B4BSU8 [unknownCompartment3] -> FAICAR [cytoplasm] + Tetrahydrofolate [cytoplasm] | several | - | SAMN02745208_01319 | -
10-Formyltetrahydrofolate:5-phosphoribosyl-5-amino-4- (reversible) | FAICAR [cytoplasm] + Tetrahydrofolate [cytoplasm] + 0.893232 prot-A0A8B4BSU8 [unknownCompartment3] -> 10-Formyl-THF [cytoplasm] + AICAR [cytoplasm] | several | - | SAMN02745208_01319 | -
5,10-Methenyltetrahydrofolate 5-hydrolase(decyclizing) (reversible) | 10-Formyl-THF [cytoplasm] + H+ [cytoplasm] + 0.0631633 prot-A0A8B4BTY6 [unknownCompartment3] -> 5-10-Methenyltetrahydrofolate [cytoplasm] + H2O [cytoplasm] | several | - | SAMN02745208_01526 | -
5,10-methylenetetrahydrofolate:NADP+ oxidoreductase (reversible) | 5-10-Methenyltetrahydrofolate [cytoplasm] + NADPH [cytoplasm] + 0.0622345 prot-A0A8B4BTY6 [unknownCompartment3] -> 5-10-Methylenetetrahydrofolate [cytoplasm] + NADP [cytoplasm] | several | - | SAMN02745208_01526 | -
5,10-methylenetetrahydrofolate:NADP+ oxidoreductase | 5-10-Methylenetetrahydrofolate [cytoplasm] + NADP [cytoplasm] + 0.0622345 prot-A0A8B4BTY6 [unknownCompartment3] -> 5-10-Methenyltetrahydrofolate [cytoplasm] + NADPH [cytoplasm] | several | - | SAMN02745208_01526 | -
5,10-Methenyltetrahydrofolate 5-hydrolase(decyclizing) | 5-10-Methenyltetrahydrofolate [cytoplasm] + H2O [cytoplasm] + 0.0631633 prot-A0A8B4BTY6 [unknownCompartment3] -> 10-Formyl-THF [cytoplasm] + H+ [cytoplasm] | several | - | SAMN02745208_01526 | -
10-Formyltetrahydrofolate:5-phosphoribosylglycinamide | 10-Formyl-THF [cytoplasm] + GAR [cytoplasm] + 0.150493 prot-A0A8B4BVH7 [unknownCompartment3] -> N-Formyl-GAR [cytoplasm] + Tetrahydrofolate [cytoplasm] | several | - | SAMN02745208_01320 | -
10-Formyltetrahydrofolate:5-phosphoribosylglycinamide (reversible) | N-Formyl-GAR [cytoplasm] + Tetrahydrofolate [cytoplasm] + 0.150493 prot-A0A8B4BVH7 [unknownCompartment3] -> 10-Formyl-THF [cytoplasm] + GAR [cytoplasm] | several | - | SAMN02745208_01320 | -
R04326 | 5-10-Methenyltetrahydrofolate [cytoplasm] + GAR [cytoplasm] + H2O [cytoplasm] + 0.150493 prot-A0A8B4BVH7 [unknownCompartment3] -> H+ [cytoplasm] + N-Formyl-GAR [cytoplasm] + Tetrahydrofolate [cytoplasm] | several | - | SAMN02745208_01320 | -
5-Phosphoribosylformylglycinamide:L-glutamine amido-ligase | ATP [cytoplasm] + H2O [cytoplasm] + L-Glutamine [cytoplasm] + N-Formyl-GAR [cytoplasm] + 135.789 prot-A0A8B4BTE9 [unknownCompartment3] + 450.083 prot-A0A8B4BTF6 [unknownCompartment3] + 52.8722 prot-A0A8B4BTV5 [unknownCompartment3] -> 5-Phosphoribosylformylglycinamidine [cytoplasm] + ADP [cytoplasm] + L-Glutamate [cytoplasm] + Phosphate [cytoplasm] | several | - | SAMN02745208_01324 and SAMN02745208_01323 and SAMN02745208_01325 | -
2-(Formamido)-N1-(5-phosphoribosyl)acetamidine cyclo-ligase | 5-Phosphoribosylformylglycinamidine [cytoplasm] + ATP [cytoplasm] + 2.54689 prot-A0A8B4BST2 [unknownCompartment3] -> ADP [cytoplasm] + AIR [cytoplasm] + Phosphate [cytoplasm] | several | - | SAMN02745208_01321 | -
R0282 | AIR [cytoplasm] + ATP [cytoplasm] + CO2 [cytoplasm] + H2O [cytoplasm] + 2.01304 prot-A0A8B4BVH5 [unknownCompartment3] -> 5-Carboxyamino-1-5-phospho-D-ribosyl-imidazole [cytoplasm] + ADP [cytoplasm] + Phosphate [cytoplasm] | several | - | SAMN02745208_01328 | -
R0282 (reversible) | 5-Carboxyamino-1-5-phospho-D-ribosyl-imidazole [cytoplasm] + ADP [cytoplasm] + Phosphate [cytoplasm] + 0.47833 prot-A0A8B4BVH5 [unknownCompartment3] -> AIR [cytoplasm] + ATP [cytoplasm] + CO2 [cytoplasm] + H2O [cytoplasm] | several | - | SAMN02745208_01328 | -
5-carboxyamino-1-(5-phospho-D-ribosyl)imidazole carboxymutase | 5-Carboxyamino-1-5-phospho-D-ribosyl-imidazole [cytoplasm] + 0.313141 prot-A0A8B4BSV9 [unknownCompartment3] -> 5-Phosphoribosyl-4-carboxy-5-aminoimidazole [cytoplasm] | several | - | SAMN02745208_01329 | -
1-(5-Phosphoribosyl)-5-amino-4-carboxyimidazole:L-aspartate ligase | 5-Phosphoribosyl-4-carboxy-5-aminoimidazole [cytoplasm] + ATP [cytoplasm] + L-Aspartate [cytoplasm] + 3.41951 prot-A0A8B4BTD4 [unknownCompartment3] -> ADP [cytoplasm] + Phosphate [cytoplasm] + SAICAR [cytoplasm] | several | - | SAMN02745208_01326 | -
5-carboxyamino-1-(5-phospho-D-ribosyl)imidazole carboxymutase (reversible) | 5-Phosphoribosyl-4-carboxy-5-aminoimidazole [cytoplasm] + 0.313141 prot-A0A8B4BSV9 [unknownCompartment3] -> 5-Carboxyamino-1-5-phospho-D-ribosyl-imidazole [cytoplasm] | several | - | SAMN02745208_01329 | -
L-Glutamate:NADP+ oxidoreductase (transaminating) | 2 L-Glutamate [cytoplasm] + NADP [cytoplasm] + 1.11504 prot-A0A8B4BTU3 [unknownCompartment3] + 0.35354 prot-A0A8B4BTZ1 [unknownCompartment3] -> 2-Oxoglutarate [cytoplasm] + H+ [cytoplasm] + L-Glutamine [cytoplasm] + NADPH [cytoplasm] | several | - | SAMN02745208_00672 and SAMN02745208_00674 | -
L-Glutamate:NAD+ oxidoreductase (deaminating) | 2-Oxoglutarate [cytoplasm] + H+ [cytoplasm] + NADH [cytoplasm] + NH3 [cytoplasm] + 0.0379094 prot-A0A8B4BQS0 [unknownCompartment3] -> H2O [cytoplasm] + L-Glutamate [cytoplasm] + NAD [cytoplasm] | several | - | SAMN02745208_00356 | -
L-Glutamate:ammonia ligase (ADP-forming) | ATP [cytoplasm] + L-Glutamate [cytoplasm] + NH3 [cytoplasm] + 0.267041 prot-A0A8B4BR40 [unknownCompartment3] -> ADP [cytoplasm] + L-Glutamine [cytoplasm] + Phosphate [cytoplasm] | several | - | SAMN02745208_00279 | -
UTP:ammonia ligase(ADP-forming) | ATP [cytoplasm] + H2O [cytoplasm] + L-Glutamine [cytoplasm] + UTP [cytoplasm] + 1.18508 prot-A0A8B4BUX4 [unknownCompartment3] -> ADP [cytoplasm] + CTP [cytoplasm] + L-Glutamate [cytoplasm] + Phosphate [cytoplasm] | several | - | SAMN02745208_01851 | -
CTP:sn-glycerol-3-phosphate cytidylyltransferase | CTP [cytoplasm] + Glycerol-3-phosphate [cytoplasm] + 0.0841903 prot-A0A8B4BW63 [unknownCompartment3] -> CDPglycerol [cytoplasm] + PPi [cytoplasm] | several | - | SAMN02745208_02448 | -
CTP:sn-glycerol-3-phosphate cytidylyltransferase (reversible) | CDPglycerol [cytoplasm] + PPi [cytoplasm] + 1.58278 prot-A0A8B4BW63 [unknownCompartment3] -> CTP [cytoplasm] + Glycerol-3-phosphate [cytoplasm] | several | - | SAMN02745208_02448 | -
CTP:sn-glycerol-3-phosphate cytidylyltransferase | CTP [cytoplasm] + Glycerol-3-phosphate [cytoplasm] + 0.323109 prot-A0A8B4BR01 [unknownCompartment3] -> CDPglycerol [cytoplasm] + PPi [cytoplasm] | several | - | SAMN02745208_00574 | -
CTP:sn-glycerol-3-phosphate cytidylyltransferase (reversible) | CDPglycerol [cytoplasm] + PPi [cytoplasm] + 6.07444 prot-A0A8B4BR01 [unknownCompartment3] -> CTP [cytoplasm] + Glycerol-3-phosphate [cytoplasm] | several | - | SAMN02745208_00574 | -
CTP:phosphatidate cytidyltransferase | CTP [cytoplasm] + Phosphatidate [cytoplasm] + 0.932611 prot-A0A8B4BQI7 [unknownCompartment3] -> CDP-diacylglycerol [cytoplasm] + PPi [cytoplasm] | several | - | SAMN02745208_00098 | -
CDP-diacylglycerol:L-serine 3-phosphatidyltransferase | CDP-diacylglycerol [cytoplasm] + L-Serine [cytoplasm] + 0.204157 prot-A0A8B4BU97 [unknownCompartment3] -> CMP [cytoplasm] + Phosphatidylserine [cytoplasm] | several | - | SAMN02745208_00800 | -
CDP-diacylglycerol:sn-glycerol-3-phosphate 3-phosphatidyltransferase | CDP-diacylglycerol [cytoplasm] + Glycerol-3-phosphate [cytoplasm] + 82.9293 prot-A0A8B4BSP6 [unknownCompartment3] -> CMP [cytoplasm] + Phosphatidylglycerophosphate [cytoplasm] | several | - | SAMN02745208_00060 | -
Phosphatidylglycerophosphate phosphohydrolase | H2O [cytoplasm] + Phosphatidylglycerophosphate [cytoplasm] + 0.21397 prot-A0A8B4BV99 [unknownCompartment3] -> Phosphate [cytoplasm] + Phosphatidylglycerol [cytoplasm] | several | - | SAMN02745208_01997 | -
Phosphatidylglycerol:membrane-derived-oligosaccharide-D-glucose glycerophosphotransferase (reversible) | Diglucosyldiacylglycerol [cytoplasm] + Phosphatidylglycerol [cytoplasm] + 0.435243 prot-A0A8B4BXS5 [unknownCompartment3] -> 1-2-Diacyl-sn-glycerol [cytoplasm] + Glycerophosphoglycoglycerolipid [cytoplasm] | several | - | SAMN02745208_02947 | -
ATP:1,2-diacylglycerol 3-phosphotransferase | 1-2-Diacyl-sn-glycerol [cytoplasm] + ATP [cytoplasm] + 0.403647 prot-A0A8B4BVF8 [unknownCompartment3] -> ADP [cytoplasm] + Phosphatidate [cytoplasm] | several | - | SAMN02745208_01298 | -
ATP:1,2-diacylglycerol 3-phosphotransferase (reversible) | ADP [cytoplasm] + Phosphatidate [cytoplasm] + 0.403647 prot-A0A8B4BVF8 [unknownCompartment3] -> 1-2-Diacyl-sn-glycerol [cytoplasm] + ATP [cytoplasm] | several | - | SAMN02745208_01298 | -
UDP-alpha-D-glucose:1,2-diacyl-sn-glycerol 3-beta-D-glucosyltransferase | 1-2-Diacyl-sn-glycerol [cytoplasm] + UDP-glucose [cytoplasm] + 11.6143 prot-A0A8B4BZ52 [unknownCompartment3] -> Monoglucosyldiacylglycerol [cytoplasm] + UDP [cytoplasm] | several | - | SAMN02745208_02751 | -
UDP-alpha-D-glucose:1,2-diacyl-3-O-(beta-D-glucopyranosyl)-sn-glycerol 6-glucosyltransferase | Monoglucosyldiacylglycerol [cytoplasm] + UDP-glucose [cytoplasm] + 11.6143 prot-A0A8B4BZ52 [unknownCompartment3] -> Diglucosyldiacylglycerol [cytoplasm] + UDP [cytoplasm] | several | - | SAMN02745208_02751 | -
Phosphatidylglycerol:membrane-derived-oligosaccharide-D-glucose glycerophosphotransferase | 1-2-Diacyl-sn-glycerol [cytoplasm] + Glycerophosphoglycoglycerolipid [cytoplasm] + 0.435243 prot-A0A8B4BXS5 [unknownCompartment3] -> Diglucosyldiacylglycerol [cytoplasm] + Phosphatidylglycerol [cytoplasm] | several | - | SAMN02745208_02947 | -
R0233 | 2 Phosphatidylglycerol [cytoplasm] + 0.265234 prot-A0A8B4BUW2 [unknownCompartment3] -> Cardiolipin [cytoplasm] + Glycerol [cytoplasm] | several | - | SAMN02745208_01841 | -
ATP:glycerol 3-phosphotransferase | ATP [cytoplasm] + Glycerol [cytoplasm] + 0.00311916 prot-A0A8B4C0S0 [unknownCompartment3] -> ADP [cytoplasm] + Glycerol-3-phosphate [cytoplasm] | several | - | SAMN02745208_02853 | -
sn-Glycerol-3-phosphate:NAD+ 2-oxidoreductase (reversible) | Glycerol-3-phosphate [cytoplasm] + NAD [cytoplasm] + 0.459936 prot-A0A8B4BR60 [unknownCompartment3] -> Glycerone-phosphate [cytoplasm] + H+ [cytoplasm] + NADH [cytoplasm] | several | - | SAMN02745208_00345 | -
L-Rhamnulose-1-phosphate lactaldehyde-lyase (reversible) | Glycerone-phosphate [cytoplasm] + L-Lactaldehyde [cytoplasm] + 0.0540905 prot-A0A8B4BVG8 [unknownCompartment3] -> L-Rhamnulose-1-phosphate [cytoplasm] | several | - | SAMN02745208_01628 | -
L-Rhamnulose-1-phosphate lactaldehyde-lyase | L-Rhamnulose-1-phosphate [cytoplasm] + 0.0540905 prot-A0A8B4BVG8 [unknownCompartment3] -> Glycerone-phosphate [cytoplasm] + L-Lactaldehyde [cytoplasm] | several | - | SAMN02745208_01628 | -
D-Fructose 1-phosphate D-glyceraldehyde-3-phosphate-lyase (reversible) | D-Glyceraldehyde [cytoplasm] + Glycerone-phosphate [cytoplasm] + 0.142705 prot-A0A8B4BY51 [unknownCompartment3] -> D-fructose-1-phosphate [cytoplasm] | several | - | SAMN02745208_02362 | -
ATP:D-fructose-1-phosphate 6-phosphotransferase | ATP [cytoplasm] + D-fructose-1-phosphate [cytoplasm] + 456.458 prot-A0A8B4BUC9 [unknownCompartment3] -> ADP [cytoplasm] + D-Fructose1-6-bisphosphate [cytoplasm] | several | - | SAMN02745208_01507 | -
D-Fructose 1-phosphate D-glyceraldehyde-3-phosphate-lyase | D-fructose-1-phosphate [cytoplasm] + 0.142705 prot-A0A8B4BY51 [unknownCompartment3] -> D-Glyceraldehyde [cytoplasm] + Glycerone-phosphate [cytoplasm] | several | - | SAMN02745208_02362 | -
D-Fructose 1-phosphate D-glyceraldehyde-3-phosphate-lyase (reversible) | D-Glyceraldehyde [cytoplasm] + Glycerone-phosphate [cytoplasm] + 0.131486 prot-A0A8B4BYP2 [unknownCompartment3] -> D-fructose-1-phosphate [cytoplasm] | several | - | SAMN02745208_02692 | -
D-Fructose 1-phosphate D-glyceraldehyde-3-phosphate-lyase | D-fructose-1-phosphate [cytoplasm] + 0.131486 prot-A0A8B4BYP2 [unknownCompartment3] -> D-Glyceraldehyde [cytoplasm] + Glycerone-phosphate [cytoplasm] | several | - | SAMN02745208_02692 | -
D-Glyceraldehyde:NAD+ oxidoreductase | D-Glyceraldehyde [cytoplasm] + H2O [cytoplasm] + NAD [cytoplasm] + 0.0608854 prot-A0A8B4BWS1 [unknownCompartment3] -> Glycerate [cytoplasm] + H+ [cytoplasm] + NADH [cytoplasm] | several | - | SAMN02745208_02379 | -
tartronate semialdehyde reductase | Glycerate [cytoplasm] + NAD [cytoplasm] + 0.162573 prot-A0A8B4BR10 [unknownCompartment3] -> 2-Hydroxy-3-oxopropanoate [cytoplasm] + H+ [cytoplasm] + NADH [cytoplasm] | several | - | SAMN02745208_00447 | -
tartronate semialdehyde reductase (reversible) | 2-Hydroxy-3-oxopropanoate [cytoplasm] + H+ [cytoplasm] + NADH [cytoplasm] + 0.335015 prot-A0A8B4BR10 [unknownCompartment3] -> Glycerate [cytoplasm] + NAD [cytoplasm] | several | - | SAMN02745208_00447 | -
glycerate 2-kinase | ATP [cytoplasm] + Glycerate [cytoplasm] + 0.396105 prot-A0A8B4BXH3 [unknownCompartment3] -> 2-Phospho-D-glycerate [cytoplasm] + ADP [cytoplasm] | several | - | SAMN02745208_02820 | -
2-Phospho-D-glycerate hydro-lyase | 2-Phospho-D-glycerate [cytoplasm] + 0.159328 prot-A0A8B4BWG0 [unknownCompartment3] -> H2O [cytoplasm] + Phosphoenolpyruvate [cytoplasm] | several | - | SAMN02745208_02562 | -
ATP:pyruvate O2-phosphotransferase | ADP [cytoplasm] + Phosphoenolpyruvate [cytoplasm] + 0.00543574 prot-A0A8B4BQC4 [unknownCompartment3] -> ATP [cytoplasm] + Pyruvate [cytoplasm] | several | - | SAMN02745208_00147 | -
pyruvate:thiamin diphosphate acetaldehydetransferase | Pyruvate [cytoplasm] + TPP [cytoplasm] + 0.0205498 prot-A0A8B4BU27 [unknownCompartment3] + 0.0208768 prot-A0A8B4BX40 [unknownCompartment3] -> 2-Hydroxyethyl-ThPP [cytoplasm] + CO2 [cytoplasm] | several | - | SAMN02745208_01570 and SAMN02745208_01571 | -
2-(alpha-Hydroxyethyl)thiamine diphosphate:lipoamide | 2-Hydroxyethyl-ThPP [cytoplasm] + Lipoamide [cytoplasm] + 0.0235848 prot-A0A8B4BT43 [unknownCompartment3] + 0.0203561 prot-A0A8B4BTQ4 [unknownCompartment3] -> S-Acetyldihydrolipoamide [cytoplasm] + TPP [cytoplasm] | several | - | SAMN02745208_00428 and SAMN02745208_00429 | -
acetyl-CoA:enzyme N6-(dihydrolipoyl)lysine S-acetyltransferase | CoA [cytoplasm] + S-Acetyldihydrolipoamide [cytoplasm] + 4.96296 prot-A0A8B4BW41 [unknownCompartment3] -> Acetyl-CoA [cytoplasm] + Dihydrolipoamide [cytoplasm] | several | - | SAMN02745208_01572 | -
R0147 | ATP [cytoplasm] + Acetyl-CoA [cytoplasm] + CO2 [cytoplasm] + H2O [cytoplasm] + 0.33565 prot-A0A8B4BQA5 [unknownCompartment3] + 0.299686 prot-A0A8B4BT01 [unknownCompartment3] + 0.164212 prot-A0A8B4BVZ7 [unknownCompartment3] + 0.456506 prot-A0A8B4BWZ9 [unknownCompartment3] -> ADP [cytoplasm] + Malonyl-CoA [cytoplasm] + Phosphate [cytoplasm] | several | - | SAMN02745208_01529 and SAMN02745208_01530 and SAMN02745208_00149 and SAMN02745208_00150 | -
Malonyl-CoA:[acyl-carrier-protein] S-malonyltransferase | ACP [cytoplasm] + Malonyl-CoA [cytoplasm] + 0.0903611 prot-A0A8B4BWV4 [unknownCompartment3] -> CoA [cytoplasm] + Malonyl-ACP [cytoplasm] | several | - | SAMN02745208_01889 | -
Malonyl-CoA:[acyl-carrier-protein] S-malonyltransferase (reversible) | CoA [cytoplasm] + Malonyl-ACP [cytoplasm] + 0.00571906 prot-A0A8B4BWV4 [unknownCompartment3] -> ACP [cytoplasm] + Malonyl-CoA [cytoplasm] | several | - | SAMN02745208_01889 | -
acetyl-CoA:ACP transacylase | ACP [cytoplasm] + Acetyl-CoA [cytoplasm] + 4.96667 prot-A0A8B4BWV6 [unknownCompartment3] -> Acetyl-ACP [cytoplasm] + CoA [cytoplasm] | several | - | SAMN02745208_02725 | -
Acyl-[acyl-carrier-protein]:malonyl-[acyl-carrier-protein] C-acyltransferase (decarboxylating) | Acetyl-ACP [cytoplasm] + Malonyl-ACP [cytoplasm] + 417.529 prot-A0A8B4BZY5 [unknownCompartment3] -> ACP [cytoplasm] + Acetoacetyl-ACP [cytoplasm] + CO2 [cytoplasm] | several | - | SAMN02745208_03068 | -
[acp] S-malonyltransferase;malonyl CoA-acyl carrier protein transacylase;malonyl CoA-acyl carrier protein transacylase, mitochondrial;[acyl-carrier protein] S-malonyltransferase;malonyl-CoA:ACP transacylase;[acyl-carrier-protein] S-malonyltransferase | ACP [cytoplasm] + Malonyl-CoA [cytoplasm] + 0.0903611 prot-A0A8B4BWV4 [unknownCompartment3] -> CoA [cytoplasm] + Malonyl-ACP [cytoplasm] | several | - | SAMN02745208_01889 | -
Acyl-[acyl-carrier-protein]:malonyl-[acyl-carrier-protein] C-acyltransferase (decarboxylating) | Acetyl-ACP [cytoplasm] + Malonyl-ACP [cytoplasm] + 420.249 prot-A0A8B4BXH0 [unknownCompartment3] -> ACP [cytoplasm] + Acetoacetyl-ACP [cytoplasm] + CO2 [cytoplasm] | several | - | SAMN02745208_02726 | -
hexanoyl-[acyl-carrier protein]:malonyl-[acyl-carrier-protein] C-acyltransferase (decarboxylating) (reversible) | 3-Oxooctanoyl-ACP [cytoplasm] + ACP [cytoplasm] + CO2 [cytoplasm] + 0.0219752 prot-A0A8B4BZY5 [unknownCompartment3] -> Hexanoyl-ACP [cytoplasm] + Malonyl-ACP [cytoplasm] | several | - | SAMN02745208_03068 | -
hexanoyl-[acp]:NAD+ trans-2-oxidoreductase | Hexanoyl-ACP [cytoplasm] + NAD [cytoplasm] + 0.0604924 prot-A0A8B4BSM3 [unknownCompartment3] -> H+ [cytoplasm] + NADH [cytoplasm] + trans-Hex-2-enoyl-ACP [cytoplasm] | several | - | SAMN02745208_00847 | -
hexanoyl-[acp]:NAD+ trans-2-oxidoreductase (reversible) | H+ [cytoplasm] + NADH [cytoplasm] + trans-Hex-2-enoyl-ACP [cytoplasm] + 0.0604924 prot-A0A8B4BSM3 [unknownCompartment3] -> Hexanoyl-ACP [cytoplasm] + NAD [cytoplasm] | several | - | SAMN02745208_00847 | -
hexanoyl-[acyl-carrier protein]:malonyl-[acyl-carrier-protein] C-acyltransferase (decarboxylating) | Hexanoyl-ACP [cytoplasm] + Malonyl-ACP [cytoplasm] + 417.529 prot-A0A8B4BZY5 [unknownCompartment3] -> 3-Oxooctanoyl-ACP [cytoplasm] + ACP [cytoplasm] + CO2 [cytoplasm] | several | - | SAMN02745208_03068 | -
(3R)-3-Hydroxyoctanoyl-[acyl-carrier-protein]:NADP+ oxidoreductase | 3-Oxooctanoyl-ACP [cytoplasm] + H+ [cytoplasm] + NADPH [cytoplasm] + 0.0210924 prot-A0A8B4BUJ7 [unknownCompartment3] -> (3R)-3-Hydroxyoctanoyl-ACP [cytoplasm] + NADP [cytoplasm] | several | - | SAMN02745208_01890 | -
(3R)-3-Hydroxyoctanoyl-[acyl-carrier-protein]:NADP+ oxidoreductase (reversible) | (3R)-3-Hydroxyoctanoyl-ACP [cytoplasm] + NADP [cytoplasm] + 0.0210924 prot-A0A8B4BUJ7 [unknownCompartment3] -> 3-Oxooctanoyl-ACP [cytoplasm] + H+ [cytoplasm] + NADPH [cytoplasm] | several | - | SAMN02745208_01890 | -
(3R)-3-Hydroxyoctanoyl-[acyl-carrier-protein]:NADP+ oxidoreductase | 3-Oxooctanoyl-ACP [cytoplasm] + H+ [cytoplasm] + NADPH [cytoplasm] + 0.0206927 prot-A0A8B4BQ30 [unknownCompartment3] -> (3R)-3-Hydroxyoctanoyl-ACP [cytoplasm] + NADP [cytoplasm] | several | - | SAMN02745208_00064 | -
(3R)-3-Hydroxyoctanoyl-[acyl-carrier-protein]:NADP+ oxidoreductase (reversible) | (3R)-3-Hydroxyoctanoyl-ACP [cytoplasm] + NADP [cytoplasm] + 0.0206927 prot-A0A8B4BQ30 [unknownCompartment3] -> 3-Oxooctanoyl-ACP [cytoplasm] + H+ [cytoplasm] + NADPH [cytoplasm] | several | - | SAMN02745208_00064 | -
(3R)-3-Hydroxyoctanoyl-[acyl-carrier-protein]:NADP+ oxidoreductase | 3-Oxooctanoyl-ACP [cytoplasm] + H+ [cytoplasm] + NADPH [cytoplasm] + 0.0218491 prot-A0A8B4BW44 [unknownCompartment3] -> (3R)-3-Hydroxyoctanoyl-ACP [cytoplasm] + NADP [cytoplasm] | several | - | SAMN02745208_02251 | -
(3R)-3-Hydroxyoctanoyl-[acyl-carrier-protein]:NADP+ oxidoreductase (reversible) | (3R)-3-Hydroxyoctanoyl-ACP [cytoplasm] + NADP [cytoplasm] + 0.0218491 prot-A0A8B4BW44 [unknownCompartment3] -> 3-Oxooctanoyl-ACP [cytoplasm] + H+ [cytoplasm] + NADPH [cytoplasm] | several | - | SAMN02745208_02251 | -
(3R)-3-Hydroxyoctanoyl-[acyl-carrier-protein]:NADP+ oxidoreductase | 3-Oxooctanoyl-ACP [cytoplasm] + H+ [cytoplasm] + NADPH [cytoplasm] + 0.0221634 prot-A0A8B4C137 [unknownCompartment3] -> (3R)-3-Hydroxyoctanoyl-ACP [cytoplasm] + NADP [cytoplasm] | several | - | SAMN02745208_02970 | -
(3R)-3-Hydroxyoctanoyl-[acyl-carrier-protein]:NADP+ oxidoreductase (reversible) | (3R)-3-Hydroxyoctanoyl-ACP [cytoplasm] + NADP [cytoplasm] + 0.0221634 prot-A0A8B4C137 [unknownCompartment3] -> 3-Oxooctanoyl-ACP [cytoplasm] + H+ [cytoplasm] + NADPH [cytoplasm] | several | - | SAMN02745208_02970 | -
(3R)-3-Hydroxyoctanoyl-[acyl-carrier-protein]:NADP+ oxidoreductase | 3-Oxooctanoyl-ACP [cytoplasm] + H+ [cytoplasm] + NADPH [cytoplasm] + 0.0226622 prot-A0A8B4BTS2 [unknownCompartment3] -> (3R)-3-Hydroxyoctanoyl-ACP [cytoplasm] + NADP [cytoplasm] | several | - | SAMN02745208_00448 | -
(3R)-3-Hydroxyoctanoyl-[acyl-carrier-protein]:NADP+ oxidoreductase (reversible) | (3R)-3-Hydroxyoctanoyl-ACP [cytoplasm] + NADP [cytoplasm] + 0.0226622 prot-A0A8B4BTS2 [unknownCompartment3] -> 3-Oxooctanoyl-ACP [cytoplasm] + H+ [cytoplasm] + NADPH [cytoplasm] | several | - | SAMN02745208_00448 | -
(R)-3-hydroxyoctanoyl-[acp] reductase;(R)-3-hydroxyoctanoyl-[acyl-carrier-protein]:NADP+ oxidoreductase;3-oxooctanoyl-[acyl-carrier protein] reductase | 3-Oxooctanoyl-ACP [cytoplasm] + H+ [cytoplasm] + NADPH [cytoplasm] + 0.0210924 prot-A0A8B4BUJ7 [unknownCompartment3] -> (3R)-3-Hydroxyoctanoyl-ACP [cytoplasm] + NADP [cytoplasm] | several | - | SAMN02745208_01890 | -
(3R)-3-Hydroxybutanoyl-[acyl-carrier-protein] hydro-lyase; (3R)-3-Hydroxyoctanoyl-[acyl-carrier-protein] hydro-lyase | (3R)-3-Hydroxyoctanoyl-ACP [cytoplasm] + 0.0897635 prot-A0A8B4BUY0 [unknownCompartment3] -> H2O [cytoplasm] + trans-Oct-2-enoyl-ACP [cytoplasm] | several | - | SAMN02745208_02022 | -
octanoyl-[acp]:NAD+ trans-2-oxidoreductase (reversible) | H+ [cytoplasm] + NADH [cytoplasm] + trans-Oct-2-enoyl-ACP [cytoplasm] + 0.0604924 prot-A0A8B4BSM3 [unknownCompartment3] -> NAD [cytoplasm] + Octanoyl-ACP [cytoplasm] | several | - | SAMN02745208_00847 | -
octanoyl-[acp]:NAD+ trans-2-oxidoreductase | NAD [cytoplasm] + Octanoyl-ACP [cytoplasm] + 0.0604924 prot-A0A8B4BSM3 [unknownCompartment3] -> H+ [cytoplasm] + NADH [cytoplasm] + trans-Oct-2-enoyl-ACP [cytoplasm] | several | - | SAMN02745208_00847 | -
Octanoyl-[acyl-carrier protein]:malonyl-[acyl-carrier-protein] C-acyltransferase (decarboxylating) | Malonyl-ACP [cytoplasm] + Octanoyl-ACP [cytoplasm] + 41.7529 prot-A0A8B4BZY5 [unknownCompartment3] -> 3-Oxodecanoyl-ACP [cytoplasm] + ACP [cytoplasm] + CO2 [cytoplasm] | several | - | SAMN02745208_03068 | -
(3R)-3-Hydroxydecanoyl-[acyl-carrier-protein]:NADP+ oxidoreductase (reversible) | 3-Oxodecanoyl-ACP [cytoplasm] + H+ [cytoplasm] + NADPH [cytoplasm] + 0.0210924 prot-A0A8B4BUJ7 [unknownCompartment3] -> (3R)-3-Hydroxydecanoyl-ACP [cytoplasm] + NADP [cytoplasm] | several | - | SAMN02745208_01890 | -
(3R)-3-Hydroxydecanoyl-[acyl-carrier-protein]:NADP+ oxidoreductase | (3R)-3-Hydroxydecanoyl-ACP [cytoplasm] + NADP [cytoplasm] + 0.0210924 prot-A0A8B4BUJ7 [unknownCompartment3] -> 3-Oxodecanoyl-ACP [cytoplasm] + H+ [cytoplasm] + NADPH [cytoplasm] | several | - | SAMN02745208_01890 | -
(3R)-3-Hydroxydecanoyl-[acyl-carrier-protein]:NADP+ oxidoreductase (reversible) | 3-Oxodecanoyl-ACP [cytoplasm] + H+ [cytoplasm] + NADPH [cytoplasm] + 0.0206927 prot-A0A8B4BQ30 [unknownCompartment3] -> (3R)-3-Hydroxydecanoyl-ACP [cytoplasm] + NADP [cytoplasm] | several | - | SAMN02745208_00064 | -
(3R)-3-Hydroxydecanoyl-[acyl-carrier-protein]:NADP+ oxidoreductase | (3R)-3-Hydroxydecanoyl-ACP [cytoplasm] + NADP [cytoplasm] + 0.0206927 prot-A0A8B4BQ30 [unknownCompartment3] -> 3-Oxodecanoyl-ACP [cytoplasm] + H+ [cytoplasm] + NADPH [cytoplasm] | several | - | SAMN02745208_00064 | -
(3R)-3-Hydroxydecanoyl-[acyl-carrier-protein]:NADP+ oxidoreductase (reversible) | 3-Oxodecanoyl-ACP [cytoplasm] + H+ [cytoplasm] + NADPH [cytoplasm] + 0.0218491 prot-A0A8B4BW44 [unknownCompartment3] -> (3R)-3-Hydroxydecanoyl-ACP [cytoplasm] + NADP [cytoplasm] | several | - | SAMN02745208_02251 | -
(3R)-3-Hydroxydecanoyl-[acyl-carrier-protein]:NADP+ oxidoreductase | (3R)-3-Hydroxydecanoyl-ACP [cytoplasm] + NADP [cytoplasm] + 0.0218491 prot-A0A8B4BW44 [unknownCompartment3] -> 3-Oxodecanoyl-ACP [cytoplasm] + H+ [cytoplasm] + NADPH [cytoplasm] | several | - | SAMN02745208_02251 | -
(3R)-3-Hydroxydecanoyl-[acyl-carrier-protein]:NADP+ oxidoreductase (reversible) | 3-Oxodecanoyl-ACP [cytoplasm] + H+ [cytoplasm] + NADPH [cytoplasm] + 0.0221634 prot-A0A8B4C137 [unknownCompartment3] -> (3R)-3-Hydroxydecanoyl-ACP [cytoplasm] + NADP [cytoplasm] | several | - | SAMN02745208_02970 | -
(3R)-3-Hydroxydecanoyl-[acyl-carrier-protein]:NADP+ oxidoreductase | (3R)-3-Hydroxydecanoyl-ACP [cytoplasm] + NADP [cytoplasm] + 0.0221634 prot-A0A8B4C137 [unknownCompartment3] -> 3-Oxodecanoyl-ACP [cytoplasm] + H+ [cytoplasm] + NADPH [cytoplasm] | several | - | SAMN02745208_02970 | -
(3R)-3-Hydroxydecanoyl-[acyl-carrier-protein]:NADP+ oxidoreductase (reversible) | 3-Oxodecanoyl-ACP [cytoplasm] + H+ [cytoplasm] + NADPH [cytoplasm] + 0.0226622 prot-A0A8B4BTS2 [unknownCompartment3] -> (3R)-3-Hydroxydecanoyl-ACP [cytoplasm] + NADP [cytoplasm] | several | - | SAMN02745208_00448 | -
(3R)-3-Hydroxydecanoyl-[acyl-carrier-protein]:NADP+ oxidoreductase | (3R)-3-Hydroxydecanoyl-ACP [cytoplasm] + NADP [cytoplasm] + 0.0226622 prot-A0A8B4BTS2 [unknownCompartment3] -> 3-Oxodecanoyl-ACP [cytoplasm] + H+ [cytoplasm] + NADPH [cytoplasm] | several | - | SAMN02745208_00448 | -
(3R)-3-Hydroxybutanoyl-[acyl-carrier-protein] hydro-lyase | (3R)-3-Hydroxydecanoyl-ACP [cytoplasm] + 0.0897635 prot-A0A8B4BUY0 [unknownCompartment3] -> H2O [cytoplasm] + trans-Dec-2-enoyl-ACP [cytoplasm] | several | - | SAMN02745208_02022 | -
decanoyl-[acp]:NAD+ trans-2-oxidoreductase (reversible) | H+ [cytoplasm] + NADH [cytoplasm] + trans-Dec-2-enoyl-ACP [cytoplasm] + 0.0604924 prot-A0A8B4BSM3 [unknownCompartment3] -> Decanoyl-ACP [cytoplasm] + NAD [cytoplasm] | several | - | SAMN02745208_00847 | -
decanoyl-[acp]:NAD+ trans-2-oxidoreductase | Decanoyl-ACP [cytoplasm] + NAD [cytoplasm] + 0.0604924 prot-A0A8B4BSM3 [unknownCompartment3] -> H+ [cytoplasm] + NADH [cytoplasm] + trans-Dec-2-enoyl-ACP [cytoplasm] | several | - | SAMN02745208_00847 | -
Decanoyl-[acyl-carrier protein]:malonyl-[acyl-carrier-protein] C-acyltransferase (decarboxylating) | Decanoyl-ACP [cytoplasm] + Malonyl-ACP [cytoplasm] + 41.7529 prot-A0A8B4BZY5 [unknownCompartment3] -> 3-Oxododecanoyl-ACP [cytoplasm] + ACP [cytoplasm] + CO2 [cytoplasm] | several | - | SAMN02745208_03068 | -
(3R)-3-Hydroxydodecanoyl-[acyl-carrier-protein]:NADP+ oxidoreductase (reversible) | 3-Oxododecanoyl-ACP [cytoplasm] + H+ [cytoplasm] + NADPH [cytoplasm] + 0.0210924 prot-A0A8B4BUJ7 [unknownCompartment3] -> (R)-3-Hydroxydodecanoyl-ACP [cytoplasm] + NADP [cytoplasm] | several | - | SAMN02745208_01890 | -
(3R)-3-Hydroxydodecanoyl-[acyl-carrier-protein]:NADP+ oxidoreductase | (R)-3-Hydroxydodecanoyl-ACP [cytoplasm] + NADP [cytoplasm] + 0.0210924 prot-A0A8B4BUJ7 [unknownCompartment3] -> 3-Oxododecanoyl-ACP [cytoplasm] + H+ [cytoplasm] + NADPH [cytoplasm] | several | - | SAMN02745208_01890 | -
(3R)-3-Hydroxydodecanoyl-[acyl-carrier-protein]:NADP+ oxidoreductase (reversible) | 3-Oxododecanoyl-ACP [cytoplasm] + H+ [cytoplasm] + NADPH [cytoplasm] + 0.0206927 prot-A0A8B4BQ30 [unknownCompartment3] -> (R)-3-Hydroxydodecanoyl-ACP [cytoplasm] + NADP [cytoplasm] | several | - | SAMN02745208_00064 | -

Subsystem: 1. Carbohydrate metabolism